Cardiolipin Biosynthesis CL(18:1(9Z)/22:5(4Z,7Z,10Z,13Z,16Z)/20:4(5Z,8Z,11Z,14Z)/16:1(9Z)) (PW299104)

Organism: Mus musculus
Category: Metabolic
Propagated by homology from PW217725

Reactions among these elements:
1. Dihydroxyacetone phosphate + NADH => Glycerol 3-phosphate + NAD; enzyme: Glycerol-3-phosphate dehydrogenase [NAD(+)], cytoplasmic (Gpd1)
2. Oleoyl-CoA + Glycerol 3-phosphate => Coenzyme A + LysoPA(18:1(9Z)/0:0); enzyme: Glycerol-3-phosphate acyltransferase (Gpam), glycerol-3-phosphate acyltransferase
3. LysoPA(18:1(9Z)/0:0) + Osbondoyl-CoA => PA(18:1(9Z)/22:5(4Z,7Z,10Z,13Z,16Z)) + Coenzyme A; enzyme: 1-Acyl-sn-glycerol-3-phosphate acyltransferase epsilon (Agpat5)
4. Cytidine triphosphate + PA(18:1(9Z)/22:5(4Z,7Z,10Z,13Z,16Z)) => Pyrophosphate + CDP-DG(18:1(9Z)/22:5(4Z,7Z,10Z,13Z,16Z)); enzyme: Phosphatidate cytidylyltransferase 2 (Cds2)
5. CDP-DG(18:1(9Z)/22:5(4Z,7Z,10Z,13Z,16Z)) + Glycerol 3-phosphate => PGP(18:1(9Z)/22:5(4Z,7Z,10Z,13Z,16Z)) + Cytidine monophosphate; enzyme: CDP-diacylglycerol--glycerol-3-phosphate 3-phosphatidyltransferase, mitochondrial (Pgs1)

Proteins:
Glycerol-3-phosphate dehydrogenase [NAD(+)], cytoplasmic (Gpd1, P13707); Glycerol-3-phosphate dehydrogenase [NAD(+)], cytoplasmic (Gpd1, Q5DTS5); 1-Acyl-sn-glycerol-3-phosphate acyltransferase epsilon (Agpat5, Q9D1E8); 1-acyl-sn-glycerol-3-phosphate acyltransferase epsilon (Agpat5, Q8CGN6); Phosphatidate cytidylyltransferase 2 (Cds2, Q99L43); Phosphatidate cytidylyltransferase 2 (Cds2, Q6NSU1); CDP-diacylglycerol--glycerol-3-phosphate 3-phosphatidyltransferase, mitochondrial (Pgs1, Q8BHF7); CDP-diacylglycerol--glycerol-3-phosphate 3-phosphatidyltransferase, mitochondrial (Pgs1, Q8R4R7); Phosphatidylglycerophosphatase and protein-tyrosine phosphatase 1 (Ptpmt1, Q66GT5); Phosphatidylglycerophosphatase and protein-tyrosine phosphatase 1 (Ptpmt1, Q9D622); Glycerol-3-phosphate acyltransferase; Cardiolipin synthase

Genes in the diagram:
Gpam, Crls1

Metabolites:
CDP-DG(18:1(9Z)/22:5(4Z,7Z,10Z,13Z,16Z)); CDP-DG(20:4(5Z,8Z,11Z,14Z)/16:1(9Z)); Coenzyme A; Cytidine monophosphate; Cytidine triphosphate; Dihydroxyacetone phosphate; Glycerol 3-phosphate; Hydrogen Ion; LysoPA(18:1(9Z)/0:0); NAD; NADH; Oleoyl-CoA; Osbondoyl-CoA; PA(18:1(9Z)/22:5(4Z,7Z,10Z,13Z,16Z)); PG(16:0/16:0); PGP(18:1(9Z)/22:5(4Z,7Z,10Z,13Z,16Z)); Phosphate; Pyrophosphate; Water

Description:
Cardiolipin (CL) is an important component of the inner mitochondrial membrane where it constitutes about 20% of the total lipid composition. It is essential for the optimal function of numerous enzymes that are involved in mitochondrial energy metabolism (Wikipedia). Cardiolipin biosynthesis occurs mainly in the mitochondria, but there also exists an alternative synthesis route for CDP-diacylglycerol that takes place in the endoplasmic reticulum. This second route may supplement this pathway. All membrane-localized enzymes are coloured dark green in the image. First, dihydroxyacetone phosphate (or glycerone phosphate) from glycolysis is used by the cytosolic enzyme glycerol-3-phosphate dehydrogenase [NAD(+)] to synthesize sn-glycerol 3-phosphate. Second, the mitochondrial outer membrane enzyme glycerol-3-phosphate acyltransferase esterifies an acyl-group to the sn-1 position of sn-glycerol 3-phosphate to form 1-acyl-sn-glycerol 3-phosphate (lysophosphatidic acid or LPA). Third, the enzyme 1-acyl-sn-glycerol-3-phosphate acyltransferase converts LPA into phosphatidic acid (PA or 1,2-diacyl-sn-glycerol 3-phosphate) by esterifying an acyl-group to the sn-2 position of the glycerol backbone. PA is then transferred to the inner mitochondrial membrane to continue cardiolipin synthesis. Fourth, magnesium-dependent phosphatidate cytidylyltransferase catalyzes the conversion of PA into CDP-diacylglycerol. Fifth, CDP-diacylglycerol--glycerol-3-phosphate 3-phosphatidyltransferase synthesizes phosphatidylglycerophosphate (PGP). Sixth, phosphatidylglycerophosphatase and protein-tyrosine phosphatase dephosphorylates PGP to form phosphatidylglycerol (PG). Last, cardiolipin synthase catalyzes the synthesis of cardiolipin by transferring a phosphatidyl group from a second CDP-diacylglycerol to PG. It requires a divalent metal cation cofactor.